KBase model GCF_000477415.1: Pentose phosphate pathway
Organism: Mycoplasma parvum str. Indiana
5 reactions and 1 gene.
The model file names no subsystems; reactions are grouped by the subsystem or pathway that their identifiers have in BiGG, VMH, KEGG or MetaCyc, so a group may be only a fragment of its pathway.

1. ATP:D-ribose-5-phosphate diphosphotransferase, EC 2.7.6.1
   ATP + ribose-5-phosphate <=> AMP + H+ + PRPP  (cytosol)
   Genes: PRV_RS00070
   KEGG R01049

2. D-Xylulose 5-phosphate D-glyceraldehyde-3-phosphate-lyase (adding phosphate; acetyl-phosphate-forming), EC 4.1.2.22, 4.1.2.9
   Phosphate + D-Xylulose5-phosphate => H2O + Glyceraldehyde3-phosphate + Acetylphosphate  (cytosol)
   KEGG R01621

3. Sedoheptulose-7-phosphate:D-glyceraldehyde-3-phosphate glycolaldehyde transferase, EC 2.2.1.1
   Glyceraldehyde3-phosphate + Sedoheptulose7-phosphate => ribose-5-phosphate + D-Xylulose5-phosphate  (cytosol)
   KEGG R01641

4. D-Ribose 1,5-phosphomutase, EC 5.4.2.2, 5.4.2.7
   ribose-5-phosphate => Ribose 1-phosphate  (cytosol)
   KEGG R01057

5. D-Ribulose-5-phosphate 3-epimerase, EC 5.1.3.1
   D-Xylulose5-phosphate => D-Ribulose5-phosphate  (cytosol)
   KEGG R01529